Histidine metabolism - Sphingopyxis sp. FD7
KEGG pathway spfd00340
Organism: Sphingopyxis sp. FD7 (Prokaryotes > Bacteria > Alphaproteobacteria > Sphingopyxis)
Projected from a reference pathway through KEGG orthologs, so not all of it need apply to this organism.
Only part of this genome's gene assignments is listed here.
Class: Metabolism > Amino acid metabolism

Histidine biosynthesis, PRPP => histidine (module M00026, complete in this genome):
(1) 5-Phospho-alpha-D-ribose 1-diphosphate <=> 1-(5-Phospho-D-ribosyl)-ATP. 1-(5-Phospho-D-ribosyl)-ATP + Diphosphate <=> ATP + 5-Phospho-alpha-D-ribose 1-diphosphate (R01071, EC 2.4.2.17). Catalysed by ATP phosphoribosyltransferase: hisG (SPYCA_2799); ATP phosphoribosyltransferase regulatory subunit: SPYCA_2292.
(2) 1-(5-Phospho-D-ribosyl)-ATP => Phosphoribosyl-AMP. 1-(5-Phospho-D-ribosyl)-ATP + H2O <=> Phosphoribosyl-AMP + Diphosphate (R04035, EC 3.6.1.31). Catalysed by phosphoribosyl-ATP pyrophosphohydrolase: SPYCA_0029.
(3) Phosphoribosyl-AMP => 5-(5-Phospho-D-ribosylaminoformimino)-1-(5-phosphoribosyl)-imidazole-4-carboxamide. Phosphoribosyl-AMP + H2O <=> 5-(5-Phospho-D-ribosylaminoformimino)-1-(5-phosphoribosyl)-imidazole-4-carboxamide (R04037, EC 3.5.4.19). Catalysed by phosphoribosyl-AMP cyclohydrolase: hisI (SPYCA_1388).
(4) 5-(5-Phospho-D-ribosylaminoformimino)-1-(5-phosphoribosyl)-imidazole-4-carboxamide <=> N-(5'-Phospho-D-1'-ribulosylformimino)-5-amino-1-(5''-phospho-D-ribosyl)-4-imidazolecarboxamide (R04640, EC 5.3.1.16). Catalysed by phosphoribosylformimino-5-aminoimidazole carboxamide ribotide isomerase: SPYCA_3537.
(5) N-(5'-Phospho-D-1'-ribulosylformimino)-5-amino-1-(5''-phospho-D-ribosyl)-4-imidazolecarboxamide => D-erythro-1-(Imidazol-4-yl)glycerol 3-phosphate. N-(5'-Phospho-D-1'-ribulosylformimino)-5-amino-1-(5''-phospho-D-ribosyl)-4-imidazolecarboxamide + L-Glutamine <=> D-erythro-1-(Imidazol-4-yl)glycerol 3-phosphate + 1-(5'-Phosphoribosyl)-5-amino-4-imidazolecarboxamide + L-Glutamate (R04558, EC 4.3.2.10). Catalysed by imidazole glycerol-phosphate synthase subunit HisF: hisF (SPYCA_3536); imidazole glycerol-phosphate synthase subunit HisH: hisH (SPYCA_3538).
(6) D-erythro-1-(Imidazol-4-yl)glycerol 3-phosphate => 3-(Imidazol-4-yl)-2-oxopropyl phosphate. D-erythro-1-(Imidazol-4-yl)glycerol 3-phosphate <=> 3-(Imidazol-4-yl)-2-oxopropyl phosphate + H2O (R03457, EC 4.2.1.19). Catalysed by imidazoleglycerol-phosphate dehydratase: hisB (SPYCA_3539).
(7) 3-(Imidazol-4-yl)-2-oxopropyl phosphate <=> L-Histidinol phosphate. L-Histidinol phosphate + 2-Oxoglutarate <=> 3-(Imidazol-4-yl)-2-oxopropyl phosphate + L-Glutamate (R03243, EC 2.6.1.9). Catalysed by histidinol-phosphate aminotransferase: SPYCA_3055.
(8) L-Histidinol phosphate => L-Histidinol. L-Histidinol phosphate + H2O <=> L-Histidinol + Orthophosphate (R03013, EC 3.1.3.15). Catalysed by histidinol-phosphatase: SPYCA_2999.
(9) L-Histidinol => L-Histidinal. L-Histidinol + NAD+ <=> L-Histidinal + NADH + H+ (R03012, EC 1.1.1.23). Catalysed by histidinol dehydrogenase: hisD (SPYCA_2798).
(10) L-Histidinal => L-Histidine. L-Histidinal + H2O + NAD+ <=> L-Histidine + NADH + H+ (R01163, EC 1.1.1.23). Catalysed by histidinol dehydrogenase: hisD.

Histidine degradation, histidine => N-formiminoglutamate => glutamate (module M00045, complete in this genome):
(1) L-Histidine => Urocanate. L-Histidine <=> Urocanate + Ammonia (R01168, EC 4.3.1.3). Catalysed by histidine ammonia-lyase: hutH (SPYCA_1961).
(2) Urocanate => 4-Imidazolone-5-propanoate. 4-Imidazolone-5-propanoate <=> Urocanate + H2O (R02914, EC 4.2.1.49). Catalysed by urocanate hydratase: SPYCA_1963.
(3) 4-Imidazolone-5-propanoate => N-Formimino-L-glutamate. 4-Imidazolone-5-propanoate + H2O <=> N-Formimino-L-glutamate (R02288, EC 3.5.2.7). Catalysed by imidazolonepropionase: hutI (SPYCA_1960).
(4) N-Formimino-L-glutamate => N-Formyl-L-glutamate. N-Formimino-L-glutamate + H2O <=> N-Formyl-L-glutamate + Ammonia (R02286, EC 3.5.3.13). Catalysed by formimidoylglutamate deiminase: SPYCA_1959.
(5) N-Formyl-L-glutamate => L-Glutamate. N-Formyl-L-glutamate + H2O <=> Formate + L-Glutamate (R00525, EC 3.5.1.68). Catalysed by N-formylglutamate deformylase: SPYCA_1962.

Further reactions:
* L-Glutamate + L-Cysteine => gamma-L-Glutamyl-L-cysteine. ATP + L-Glutamate + L-Cysteine <=> ADP + Orthophosphate + gamma-L-Glutamyl-L-cysteine (R00894, EC 6.3.2.2). Catalysed by glutamate---cysteine ligase: SPYCA_0056.
* L-Histidine => Hercynine. L-Histidine + 3 S-Adenosyl-L-methionine + H+ <=> Hercynine + 3 S-Adenosyl-L-homocysteine (R01169, EC 2.1.1.44). Catalysed by L-histidine Nalpha-methyltransferase: SPYCA_2559.
* Imidazole-4-acetaldehyde => Imidazole-4-acetate. Imidazole-4-acetaldehyde + NAD+ + H2O <=> Imidazole-4-acetate + NADH + H+ (R04065, EC 1.2.1.3). Catalysed by aldehyde dehydrogenase (NAD+): SPYCA_0211.

Modules complete in this genome:
* Histidine biosynthesis, PRPP => histidine (M00026)
* Histidine degradation, histidine => N-formiminoglutamate => glutamate (M00045)
